HS (PaulineGHG/aucomana): L-valine biosynthesis
Organism: an organism or community that the file does not name
4 reactions and 9 genes.

1. acetolactate synthase
   H+ + 2 pyruvate → (S)-2-acetolactate + CO2  (cytosol)
   Genes: (CP000802_1_3885) or (CP000802_1_0083) or (CP000802_1_3884) or (CP000802_1_0084) or (CP000802_1_3986) or (CP000802_1_3985)

2. ketol-acid reductoisomerase
   (S)-2-acetolactate + NADPH + H+ → (2R)-2,3-dihydroxy-3-methylbutanoate + NADP+  (cytosol)
   Genes: CP000802_1_3991

3. dihydroxy-acid dehydratase
   (2R)-2,3-dihydroxy-3-methylbutanoate → H2O + 3-methyl-2-oxobutanoate  (cytosol)
   Genes: CP000802_1_3988

4. branched-chain-amino-acid transaminase
   L-valine + 2-oxoglutarate ⇌ L-glutamate + 3-methyl-2-oxobutanoate  (cytosol)
   Genes: CP000802_1_3987

Genes: CP000802_1_3991, CP000802_1_3885, CP000802_1_0083, CP000802_1_3884, CP000802_1_0084, CP000802_1_3986, CP000802_1_3985, CP000802_1_3987, CP000802_1_3988